Organism: Homo sapiens
Category: Metabolic

Description:
A triglyceride (TG, triacylglycerol, TAG, or triacylglyceride) is an ester derived from glycerol and three fatty acids. Triglycerides are the main constituents of body fat in humans and other animals, as well as vegetable fat. They are also present in the blood to enable the bidirectional transference of adipose fat and blood glucose from the liver, and are a major component of human skin oils. (Wikipedia) De novo biosynthesis of triglycerides is also known as the phosphatidic acid pathway, and it is mainly associated with the liver and adipose tissue. All membrane-localized enzymes are coloured dark green in the image. First, dihydroxyacetone phosphate (or glycerone phosphate) from glycolysis is used by the cytosolic enzyme glycerol-3-phosphate dehydrogenase [NAD(+)] to synthesize sn-glycerol 3-phosphate. Second, the mitochondrial outer membrane enzyme glycerol-3-phosphate acyltransferase esterifies an acyl-group to the sn-1 position of sn-glycerol 3-phosphate to form 1-acyl-sn-glycerol 3-phosphate (lysophosphatidic acid or LPA). The next three steps are localized to the endoplasmic reticulum membrane. The enzyme 1-acyl-sn-glycerol-3-phosphate acyltransferase converts LPA into phosphatidic acid (1,2-diacyl-sn-glycerol 3-phosphate) by esterifying an acyl-group to the sn-2 position of the glycerol backbone. Next, magnesium-dependent phosphatidate phosphatase catalyzes the conversion of phosphatidic acid into diacylglycerol. Last, the enzyme diacylglycerol O-acyltransferase synthesizes triacylglycerol from diacylglycerol and a fatty acyl-CoA.

Steps:
1. NADH + Dihydroxyacetone phosphate + Hydrogen Ion => NAD + Glycerol 3-phosphate; catalysed by Glycerol-3-phosphate dehydrogenase [NAD(+)], cytoplasmic (GPD1)
2. Tetracosanoyl-CoA + Glycerol 3-phosphate => Coenzyme A + LPA(24:0/0:0); catalysed by Glycerol-3-phosphate acyltransferase 1, mitochondrial (GPAM)
3. Gondoyl-CoA + LPA(24:0/0:0) => Coenzyme A + PA(24:0/20:1(11Z)); catalysed by 1-acyl-sn-glycerol-3-phosphate acyltransferase alpha (AGPAT1)
4. Water + PA(24:0/20:1(11Z)) => Phosphate + DG(24:0/20:1(11Z)/0:0); catalysed by Phosphatidate phosphatase LPIN1 (LPIN1)
5. alpha-Linolenoyl-CoA + DG(24:0/20:1(11Z)/0:0) => Coenzyme A + TG(24:0/20:1(11Z)/18:3(9Z,12Z,15Z)); catalysed by Diacylglycerol O-acyltransferase 1 (DGAT1)

Linked pathways:
Glycolysis via Dihydroxyacetone phosphate

Proteins:
Glycerol-3-phosphate acyltransferase 1, mitochondrial (GPAM, Q9HCL2); Glycerol-3-phosphate dehydrogenase [NAD(+)], cytoplasmic (GPD1, P21695); 1-acyl-sn-glycerol-3-phosphate acyltransferase alpha (AGPAT1, Q99943); Diacylglycerol O-acyltransferase 1 (DGAT1, O75907); Phosphatidate phosphatase LPIN1 (LPIN1, Q14693)

Metabolites:
Coenzyme A; DG(24:0/20:1(11Z)/0:0); Dihydroxyacetone phosphate; Glycerol 3-phosphate; Gondoyl-CoA; Hydrogen Ion; LPA(24:0/0:0); NAD; NADH; PA(24:0/20:1(11Z)); Phosphate; TG(24:0/20:1(11Z)/18:3(9Z,12Z,15Z)); Tetracosanoyl-CoA; Water; alpha-Linolenoyl-CoA

References:
PMID 18238778, PMID 21873652, PMID 16214399, PMID 8944226, PMID 24549054, PMID 7772607, PMID 14702039, PMID 17974005

Pathway: De Novo Triacylglycerol Biosynthesis TG(24:0/20:1(11Z)/18:3(9Z,12Z,15Z)) (SMP0020318, PW021193)